Transport reactions in Homo sapiens (part 3 of 14)
Subsystem of ecModel (SysBioChalmers/EnzymeConstrained_humanModels), a genome-scale metabolic model of Homo sapiens. It holds 3089 reactions and 315 genes.

reaction | equation | compartment | EC | gene rule | PMID
Mitochondrial Carrier (Mc) Tcdb:2.A.29.7.2 (reversible) | AKG [mitochondria] + isocitrate [cytosol] -> AKG [cytosol] + isocitrate [mitochondria] | several | - | SLC25A1 | -
Transport by Oat1/Oat3 into Extracellular Space | AKG [cytosol] + 5-hydroxytryptophol [extracellular] -> 5-hydroxytryptophol [cytosol] + AKG [extracellular] | several | - | SLC22A8 | -
Transport by Oat1/Oat3 into Extracellular Space (reversible) | 5-hydroxytryptophol [cytosol] + AKG [extracellular] -> AKG [cytosol] + 5-hydroxytryptophol [extracellular] | several | - | SLC22A8 | -
(reversible) | 2-hydroxybutyrate [extracellular] + AKG [cytosol] -> 2-hydroxybutyrate [cytosol] + AKG [extracellular] | several | - | SLC16A6 or SLC16A7 or SLC16A3 or SLC16A1 | -
(reversible) | AKG [extracellular] + butyrate [cytosol] -> AKG [cytosol] + butyrate [extracellular] | several | - | SLC16A6 or SLC16A7 or SLC16A3 or SLC16A1 | -
HMR_6048 | butyrate [extracellular] + L-lactate [cytosol] -> butyrate [cytosol] + L-lactate [extracellular] | several | - | SLC16A6 or SLC16A7 or SLC16A3 or SLC16A1 | -
HMR_6019 | butyrate [cytosol] + pyruvate [extracellular] -> butyrate [extracellular] + pyruvate [cytosol] | several | - | SLC16A6 or SLC16A7 or SLC16A3 or SLC16A1 | -
Butyrate Transport via Proton Symport, Reversible | butyrate [extracellular] + H+ [extracellular] -> butyrate [cytosol] + H+ [cytosol] | several | - | SLC16A1 | -
HMR_6043 | butyrate [cytosol] + propanoate [extracellular] -> butyrate [extracellular] + propanoate [cytosol] | several | - | SLC16A6 or SLC16A7 or SLC16A3 or SLC16A1 | -
(reversible) | butyrate [extracellular] + pyruvate [cytosol] -> butyrate [cytosol] + pyruvate [extracellular] | several | - | SLC16A6 or SLC16A7 or SLC16A3 or SLC16A1 | -
HMR_6051 | butyrate [cytosol] + retinoate [extracellular] -> butyrate [extracellular] + retinoate [cytosol] | several | - | SLC16A6 or SLC16A7 or SLC16A3 or SLC16A1 | -
(reversible) | butyrate [extracellular] + formate [cytosol] -> butyrate [cytosol] + formate [extracellular] | several | - | SLC16A6 or SLC16A7 or SLC16A3 or SLC16A1 | -
Butyrate Mitochondrial Transport via Proton Symport, Reversible | butyrate [cytosol] + H+ [cytosol] -> H+ [mitochondria] + butyrate [mitochondria] | several | - | SLC16A1 | -
Butyrate Mitochondrial Transport via Proton Symport, Reversible (reversible) | H+ [mitochondria] + butyrate [mitochondria] -> butyrate [cytosol] + H+ [cytosol] | several | - | SLC16A1 | -
(reversible) | acetoacetate [extracellular] + butyrate [cytosol] -> acetoacetate [cytosol] + butyrate [extracellular] | several | - | SLC16A6 or SLC16A7 or SLC16A3 or SLC16A1 | -
(reversible) | butyrate [extracellular] + propanoate [cytosol] -> butyrate [cytosol] + propanoate [extracellular] | several | - | SLC16A6 or SLC16A7 or SLC16A3 or SLC16A1 | -
(reversible) | butyrate [cytosol] + L-lactate [extracellular] -> butyrate [extracellular] + L-lactate [cytosol] | several | - | SLC16A6 or SLC16A7 or SLC16A3 or SLC16A1 | -
(reversible) | butyrate [extracellular] + retinoate [cytosol] -> butyrate [cytosol] + retinoate [extracellular] | several | - | SLC16A6 or SLC16A7 or SLC16A3 or SLC16A1 | -
Butyrate Transport via Proton Symport, Reversible (reversible) | butyrate [cytosol] + H+ [cytosol] -> butyrate [extracellular] + H+ [extracellular] | several | - | SLC16A1 | -
(arm) | butyrate -> pmet_HMR_0155 | extracellular | - | SLC27A1 or SLC27A3 or FABP5 or SLC27A4 | -
(No1) | 6.342e-06 prot_Q6PCB7 [extracellular] + pmet_HMR_0155 [extracellular] -> butyrate [cytosol] | several | - | SLC27A1 | -
(reversible) (arm) | butyrate -> pmet_HMR_0155_REV | cytosol | - | SLC27A1 or SLC27A3 or FABP5 or SLC27A4 | -
(reversible) (No1) | 6.342e-06 prot_Q6PCB7 [extracellular] + pmet_HMR_0155_REV [cytosol] -> butyrate [extracellular] | several | - | SLC27A1 | -
(reversible) (No2) | 6.342e-06 prot_Q5K4L6 [extracellular] + pmet_HMR_0155_REV [cytosol] -> butyrate [extracellular] | several | - | SLC27A3 | -
(reversible) (No3) | 6.342e-06 prot_Q01469 [extracellular] + pmet_HMR_0155_REV [cytosol] -> butyrate [extracellular] | several | - | FABP5 | -
(reversible) (No4) | 6.342e-06 prot_Q6P1M0 [extracellular] + pmet_HMR_0155_REV [cytosol] -> butyrate [extracellular] | several | - | SLC27A4 | -
(No2) | 6.342e-06 prot_Q5K4L6 [extracellular] + pmet_HMR_0155 [extracellular] -> butyrate [cytosol] | several | - | SLC27A3 | -
(No3) | pmet_HMR_0155 [extracellular] + 6.342e-06 prot_Q01469 [extracellular] -> butyrate [cytosol] | several | - | FABP5 | -
(No4) | 6.342e-06 prot_Q6P1M0 [extracellular] + pmet_HMR_0155 [extracellular] -> butyrate [cytosol] | several | - | SLC27A4 | -
HMR_6044 | propanoate [cytosol] + retinoate [extracellular] -> propanoate [extracellular] + retinoate [cytosol] | several | - | SLC16A6 or SLC16A7 or SLC16A3 or SLC16A1 | -
HMR_6037 | formate [cytosol] + propanoate [extracellular] -> formate [extracellular] + propanoate [cytosol] | several | - | SLC16A6 or SLC16A7 or SLC16A3 or SLC16A1 | -
(reversible) | formate [extracellular] + pyruvate [cytosol] -> formate [cytosol] + pyruvate [extracellular] | several | - | SLC16A6 or SLC16A7 or SLC16A3 or SLC16A1 | -
HMR_6529 | chloride [extracellular] + 2 formate [cytosol] -> chloride [cytosol] + 2 formate [extracellular] | several | - | SLC26A4 | -
HMR_5990 | chloride [cytosol] + K+ [cytosol] -> chloride [extracellular] + K+ [extracellular] | several | - | SLC12A4 or SLC12A6 | -
HMR_4956 | 2 chloride [extracellular] + K+ [extracellular] + Na+ [extracellular] -> 2 chloride [cytosol] + K+ [cytosol] + Na+ [cytosol] | several | - | SLC12A2 | -
Bicarbonate Transport (HCl/ (Hcl/NaHCO3 Exchange) | chloride [cytosol] + H+ [cytosol] + HCO3- [extracellular] + Na+ [extracellular] -> chloride [extracellular] + H+ [extracellular] + HCO3- [cytosol] + Na+ [cytosol] | several | - | SLC4A10 | -
HMR_5454 | chloride [extracellular] + 2 Na+ [extracellular] + taurine [extracellular] -> chloride [cytosol] + 2 Na+ [cytosol] + taurine [cytosol] | several | - | SLC6A6 | -
GABA Transport by Bgt (reversible) | 4-aminobutyrate [cytosol] + chloride [cytosol] + Na+ [cytosol] -> 4-aminobutyrate [extracellular] + chloride [extracellular] + Na+ [extracellular] | several | - | SLC6A12 | -
HMR_4691 | 4-aminobutyrate [extracellular] + 2 Na+ [extracellular] -> 4-aminobutyrate [cytosol] + 2 Na+ [cytosol] | several | - | SLC6A13 | -
HMR_4692 | 4-aminobutyrate [cytosol] -> 4-aminobutyrate [mitochondria] | several | - | - | -
(reversible) | 4-aminobutyrate [mitochondria] -> 4-aminobutyrate [cytosol] | several | - | - | -
HMR_8354 | 4-aminobutyrate [extracellular] + H+ [extracellular] -> 4-aminobutyrate [cytosol] + H+ [cytosol] | several | - | SLC36A1 | -
HMR 9613 | 4-aminobutyrate [extracellular] + chloride [extracellular] + 2 Na+ [extracellular] -> 4-aminobutyrate [cytosol] + chloride [cytosol] + 2 Na+ [cytosol] | several | - | SLC6A13 | -
GABA Transport by Bgt | 4-aminobutyrate [extracellular] + chloride [extracellular] + Na+ [extracellular] -> 4-aminobutyrate [cytosol] + chloride [cytosol] + Na+ [cytosol] | several | - | SLC6A12 | -
HMR_5455 | chloride [extracellular] + glycine [extracellular] + 2 Na+ [extracellular] -> chloride [cytosol] + glycine [cytosol] + 2 Na+ [cytosol] | several | - | SLC6A9 or SLC6A14 | -
HMR_5460 | glycine [cytosol] + serine [extracellular] -> glycine [extracellular] + serine [cytosol] | several | - | SLC7A5 or SLC3A2 | -
HMR_5076 | glycine [extracellular] -> glycine [cytosol] | several | - | SLC7A5 or SLC36A1 or SLC7A1 or SLC43A2 | -
HMR_5461 | glycine [cytosol] + methionine [extracellular] -> glycine [extracellular] + methionine [cytosol] | several | - | SLC7A5 | -
HMR_5320 | glycine [extracellular] + Na+ [extracellular] -> glycine [cytosol] + Na+ [cytosol] | several | - | SLC38A1 or SLC38A2 or SLC6A14 | -
HMR_5462 | glycine [cytosol] + tryptophan [extracellular] -> glycine [extracellular] + tryptophan [cytosol] | several | - | SLC7A5 | -
HMR_5458 | alanine [cytosol] + glycine [extracellular] -> alanine [extracellular] + glycine [cytosol] | several | - | SLC7A5 or SLC3A2 | -
HMR_5077 | alanine [extracellular] -> alanine [cytosol] | several | - | SLC7A5 or SLC36A1 or SLC7A1 or SLC43A2 | -
HMR_5473 | alanine [cytosol] + glutamine [extracellular] -> alanine [extracellular] + glutamine [cytosol] | several | - | SLC7A5 or SLC3A2 | -
HMR_5305 | alanine [extracellular] + Na+ [extracellular] -> alanine [cytosol] + Na+ [cytosol] | several | - | SLC1A5 or SLC38A1 or SLC1A4 or SLC38A2 or SLC7A1 or SLC6A14 | -
HMR_5474 | alanine [cytosol] + serine [extracellular] -> alanine [extracellular] + serine [cytosol] | several | - | SLC7A5 | -
HMR_5307 | alanine [extracellular] + H+ [cytosol] + 2 Na+ [extracellular] -> alanine [cytosol] + H+ [extracellular] + 2 Na+ [cytosol] | several | - | SLC38A5 | -
HMR_5475 | alanine [cytosol] + methionine [extracellular] -> alanine [extracellular] + methionine [cytosol] | several | - | SLC7A5 | -
HMR_5602 | alanine [extracellular] + glycine [cytosol] + Na+ [extracellular] -> alanine [cytosol] + glycine [extracellular] + Na+ [cytosol] | several | - | SLC7A6 or SLC7A5 | -
HMR_5476 | alanine [cytosol] + tryptophan [extracellular] -> alanine [extracellular] + tryptophan [cytosol] | several | - | SLC7A5 | -
HMR_5603 | alanine [extracellular] + glutamine [cytosol] + Na+ [extracellular] -> alanine [cytosol] + glutamine [extracellular] + Na+ [cytosol] | several | - | SLC7A6 or SLC1A5 | -
HMR_5477 | alanine [cytosol] + phenylalanine [extracellular] -> alanine [extracellular] + phenylalanine [cytosol] | several | - | SLC7A5 | -
HMR_5604 | alanine [extracellular] + Na+ [extracellular] + serine [cytosol] -> alanine [cytosol] + Na+ [cytosol] + serine [extracellular] | several | - | SLC7A6 or SLC1A5 or SLC1A4 | -
HMR_5478 | alanine [cytosol] + tyrosine [extracellular] -> alanine [extracellular] + tyrosine [cytosol] | several | - | SLC7A5 | -
HMR_5605 | alanine [extracellular] + methionine [cytosol] + Na+ [extracellular] -> alanine [cytosol] + methionine [extracellular] + Na+ [cytosol] | several | - | SLC7A6 or SLC7A5 | -
HMR_5479 | alanine [cytosol] + cysteine [extracellular] -> alanine [extracellular] + cysteine [cytosol] | several | - | SLC7A5 | -
HMR_5606 | alanine [extracellular] + Na+ [extracellular] + tryptophan [cytosol] -> alanine [cytosol] + Na+ [cytosol] + tryptophan [extracellular] | several | - | SLC7A6 or SLC7A5 | -
HMR_5480 | alanine [cytosol] + leucine [extracellular] -> alanine [extracellular] + leucine [cytosol] | several | - | SLC7A5 | -
HMR_5607 | alanine [extracellular] + Na+ [extracellular] + phenylalanine [cytosol] -> alanine [cytosol] + Na+ [cytosol] + phenylalanine [extracellular] | several | - | SLC7A6 or SLC7A5 | -
HMR_5481 | alanine [cytosol] + proline [extracellular] -> alanine [extracellular] + proline [cytosol] | several | - | SLC7A5 | -
HMR_5608 | alanine [extracellular] + Na+ [extracellular] + tyrosine [cytosol] -> alanine [cytosol] + Na+ [cytosol] + tyrosine [extracellular] | several | - | SLC7A6 or SLC7A5 | -
HMR_5482 | alanine [cytosol] + asparagine [extracellular] -> alanine [extracellular] + asparagine [cytosol] | several | - | SLC7A5 | -
HMR_5609 | alanine [extracellular] + cysteine [cytosol] + Na+ [extracellular] -> alanine [cytosol] + cysteine [extracellular] + Na+ [cytosol] | several | - | SLC7A6 or SLC1A5 or SLC1A4 | -
HMR_5483 | alanine [cytosol] + valine [extracellular] -> alanine [extracellular] + valine [cytosol] | several | - | SLC7A5 | -
HMR_5610 | alanine [extracellular] + leucine [cytosol] + Na+ [extracellular] -> alanine [cytosol] + leucine [extracellular] + Na+ [cytosol] | several | - | SLC7A6 or SLC7A5 | -
HMR_5484 | alanine [cytosol] + threonine [extracellular] -> alanine [extracellular] + threonine [cytosol] | several | - | SLC7A5 | -
HMR_5611 | alanine [extracellular] + Na+ [extracellular] + proline [cytosol] -> alanine [cytosol] + Na+ [cytosol] + proline [extracellular] | several | - | SLC7A6 or SLC7A5 | -
HMR_5485 | alanine [cytosol] + homoserine [extracellular] -> alanine [extracellular] + homoserine [cytosol] | several | - | SLC7A5 | -
HMR_5612 | alanine [extracellular] + asparagine [cytosol] + Na+ [extracellular] -> alanine [cytosol] + asparagine [extracellular] + Na+ [cytosol] | several | - | SLC7A6 or SLC1A5 | -
HMR_5486 | alanine [cytosol] + isoleucine [extracellular] -> alanine [extracellular] + isoleucine [cytosol] | several | - | SLC7A5 | -
HMR_5613 | alanine [extracellular] + Na+ [extracellular] + valine [cytosol] -> alanine [cytosol] + Na+ [cytosol] + valine [extracellular] | several | - | SLC7A6 or SLC7A5 | -
HMR_5587 | alanine [cytosol] + glycine [extracellular] + Na+ [extracellular] -> alanine [extracellular] + glycine [cytosol] + Na+ [cytosol] | several | - | SLC7A6 or SLC7A5 | -
HMR_5614 | alanine [extracellular] + Na+ [extracellular] + threonine [cytosol] -> alanine [cytosol] + Na+ [cytosol] + threonine [extracellular] | several | - | SLC7A6 or SLC1A5 or SLC1A4 | -
HMR_5618 | alanine [cytosol] + glutamine [extracellular] + Na+ [extracellular] -> alanine [extracellular] + glutamine [cytosol] + Na+ [cytosol] | several | - | SLC7A6 or SLC1A5 | -
HMR_5615 | alanine [extracellular] + homoserine [cytosol] + Na+ [extracellular] -> alanine [cytosol] + homoserine [extracellular] + Na+ [cytosol] | several | - | SLC7A6 or SLC7A5 | -
HMR_5633 | alanine [cytosol] + Na+ [extracellular] + serine [extracellular] -> alanine [extracellular] + Na+ [cytosol] + serine [cytosol] | several | - | SLC7A6 or SLC1A5 or SLC1A4 | -
HMR_5616 | alanine [extracellular] + isoleucine [cytosol] + Na+ [extracellular] -> alanine [cytosol] + isoleucine [extracellular] + Na+ [cytosol] | several | - | SLC7A6 or SLC7A5 | -
HMR_5648 | alanine [cytosol] + methionine [extracellular] + Na+ [extracellular] -> alanine [extracellular] + methionine [cytosol] + Na+ [cytosol] | several | - | SLC7A6 or SLC7A5 | -
HMR_5832 | alanine [extracellular] + lysine [cytosol] + Na+ [extracellular] -> alanine [cytosol] + lysine [extracellular] + Na+ [cytosol] | several | - | SLC7A6 | -
HMR_5663 | alanine [cytosol] + Na+ [extracellular] + tryptophan [extracellular] -> alanine [extracellular] + Na+ [cytosol] + tryptophan [cytosol] | several | - | SLC7A6 or SLC7A5 | -
HMR_5833 | alanine [extracellular] + arginine [cytosol] + Na+ [extracellular] -> alanine [cytosol] + arginine [extracellular] + Na+ [cytosol] | several | - | SLC7A6 | -
HMR_5678 | alanine [cytosol] + Na+ [extracellular] + phenylalanine [extracellular] -> alanine [extracellular] + Na+ [cytosol] + phenylalanine [cytosol] | several | - | SLC7A6 | -
HMR_5834 | alanine [extracellular] + Na+ [extracellular] + ornithine [cytosol] -> alanine [cytosol] + Na+ [cytosol] + ornithine [extracellular] | several | - | SLC7A6 | -
HMR_5693 | alanine [cytosol] + Na+ [extracellular] + tyrosine [extracellular] -> alanine [extracellular] + Na+ [cytosol] + tyrosine [cytosol] | several | - | SLC7A6 | -
HMR_5835 | alanine [extracellular] + histidine [cytosol] + Na+ [extracellular] -> alanine [cytosol] + histidine [extracellular] + Na+ [cytosol] | several | - | SLC7A6 | -
HMR_5708 | alanine [cytosol] + cysteine [extracellular] + Na+ [extracellular] -> alanine [extracellular] + cysteine [cytosol] + Na+ [cytosol] | several | - | SLC7A6 or SLC1A5 or SLC1A4 | -
HMR_5836 | alanine [extracellular] + citrulline [cytosol] + Na+ [extracellular] -> alanine [cytosol] + citrulline [extracellular] + Na+ [cytosol] | several | - | SLC7A6 | -
HMR_5723 | alanine [cytosol] + leucine [extracellular] + Na+ [extracellular] -> alanine [extracellular] + leucine [cytosol] + Na+ [cytosol] | several | - | SLC7A6 | -
HMR_6372 | alanine [extracellular] + H+ [extracellular] -> alanine [cytosol] + H+ [cytosol] | several | - | SLC36A1 or SLC36A4 | -
HMR_5738 | alanine [cytosol] + Na+ [extracellular] + proline [extracellular] -> alanine [extracellular] + Na+ [cytosol] + proline [cytosol] | several | - | SLC7A6 | -
HMR_9591 | alanine [extracellular] + chloride [extracellular] + 2 Na+ [extracellular] -> alanine [cytosol] + chloride [cytosol] + 2 Na+ [cytosol] | several | - | SLC6A9 or SLC6A14 | -
HMR_5753 | alanine [cytosol] + asparagine [extracellular] + Na+ [extracellular] -> alanine [extracellular] + asparagine [cytosol] + Na+ [cytosol] | several | - | SLC7A6 or SLC1A5 | -
HMR 9605 | alanine [extracellular] + H+ [cytosol] + Na+ [extracellular] -> alanine [cytosol] + H+ [extracellular] + Na+ [cytosol] | several | - | SLC38A5 | -
HMR_5768 | alanine [cytosol] + Na+ [extracellular] + valine [extracellular] -> alanine [extracellular] + Na+ [cytosol] + valine [cytosol] | several | - | SLC7A6 | -
Transport of Alanine by Y+Lat1 Or Y+Lat2 with Symporter of H | alanine [extracellular] + arginine [cytosol] + H+ [extracellular] -> alanine [cytosol] + arginine [extracellular] + H+ [cytosol] | several | - | SLC7A6 and SLC3A2 | -
HMR_5783 | alanine [cytosol] + Na+ [extracellular] + threonine [extracellular] -> alanine [extracellular] + Na+ [cytosol] + threonine [cytosol] | several | - | SLC7A6 or SLC1A5 or SLC1A4 | -
Transport of Hydroxy-Proline | alanine [extracellular] + Na+ [extracellular] + trans-4-hydroxy-L-proline [cytosol] -> alanine [cytosol] + Na+ [cytosol] + trans-4-hydroxy-L-proline [extracellular] | several | - | SLC1A4 | -
HMR_5798 | alanine [cytosol] + homoserine [extracellular] + Na+ [extracellular] -> alanine [extracellular] + homoserine [cytosol] + Na+ [cytosol] | several | - | SLC7A6 | -
(reversible) | alanine [extracellular] + glycine [cytosol] -> alanine [cytosol] + glycine [extracellular] | several | - | SLC7A5 or SLC3A2 | -
HMR_5813 | alanine [cytosol] + isoleucine [extracellular] + Na+ [extracellular] -> alanine [extracellular] + isoleucine [cytosol] + Na+ [cytosol] | several | - | SLC7A6 | -
(reversible) | alanine [extracellular] + glutamine [cytosol] -> alanine [cytosol] + glutamine [extracellular] | several | - | SLC7A5 or SLC3A2 | -
L-Alanine Reversible Transport via Proton Symport, Lysosomal (reversible) | alanine [cytosol] + H+ [cytosol] -> alanine [lysosome] + H+ [lysosome] | several | - | SLC36A1 | -
HMR_5064 | alanine [lysosome] -> alanine [cytosol] | several | - | SLC36A1 | -
Hydrolysis of Alanylalanine (reversible) (No1) | 2 alanine [cytosol] + 4.4803e-06 prot_Q96KP4 [extracellular] -> H2O [cytosol] + D-Alanyl-D-Alanine [cytosol] | several | - | CNDP2 | -
Hydrolysis of Alanylalanine (No1) | H2O [cytosol] + D-Alanyl-D-Alanine [cytosol] + 4.4803e-06 prot_Q96KP4 [extracellular] -> 2 alanine [cytosol] | several | - | CNDP2 | -
L-Alanine Reversible Transport via Proton Symport, Lysosomal | alanine [lysosome] + H+ [lysosome] -> alanine [cytosol] + H+ [cytosol] | several | - | SLC36A1 | -
HMR_5308 | glutamine [extracellular] + Na+ [extracellular] -> glutamine [cytosol] + Na+ [cytosol] | several | - | SLC1A5 or SLC38A1 or SLC38A2 or SLC6A14 | -
HMR_5078 | glutamine [cytosol] -> glutamine [extracellular] | several | - | SLC7A5 or SLC36A1 or SLC7A1 or SLC43A2 | -
HMR_5310 | glutamine [extracellular] + H+ [cytosol] + 2 Na+ [extracellular] -> glutamine [cytosol] + H+ [extracellular] + 2 Na+ [cytosol] | several | - | SLC38A5 | -
HMR_5459 | glutamine [cytosol] + glycine [extracellular] -> glutamine [extracellular] + glycine [cytosol] | several | - | SLC7A5 | -
HMR_5492 | cysteine [cytosol] + glutamine [extracellular] -> cysteine [extracellular] + glutamine [cytosol] | several | - | SLC7A5 and SLC3A2 | -
HMR_5084 | cysteine [extracellular] -> cysteine [cytosol] | several | - | SLC7A5 or SLC36A1 or SLC7A1 or SLC43A2 | -
HMR_5465 | cysteine [cytosol] + glycine [extracellular] -> cysteine [extracellular] + glycine [cytosol] | several | - | SLC7A5 | -
HMR_5552 | asparagine [cytosol] + cysteine [extracellular] -> asparagine [extracellular] + cysteine [cytosol] | several | - | SLC7A5 | -
HMR_5088 | asparagine [extracellular] -> asparagine [cytosol] | several | - | SLC7A5 or SLC36A1 or SLC7A1 or SLC43A2 | -
HMR_5468 | asparagine [cytosol] + glycine [extracellular] -> asparagine [extracellular] + glycine [cytosol] | several | - | SLC7A5 | -
HMR_5311 | asparagine [extracellular] + Na+ [extracellular] -> asparagine [cytosol] + Na+ [cytosol] | several | - | SLC38A1 or SLC38A2 or SLC6A14 | -
HMR_5495 | asparagine [cytosol] + glutamine [extracellular] -> asparagine [extracellular] + glutamine [cytosol] | several | - | SLC7A5 | -
HMR_5313 | asparagine [extracellular] + H+ [cytosol] + 2 Na+ [extracellular] -> asparagine [cytosol] + H+ [extracellular] + 2 Na+ [cytosol] | several | - | SLC38A5 | -
HMR_5507 | asparagine [cytosol] + serine [extracellular] -> asparagine [extracellular] + serine [cytosol] | several | - | SLC7A5 | -
HMR_5752 | asparagine [extracellular] + glycine [cytosol] + Na+ [extracellular] -> asparagine [cytosol] + glycine [extracellular] + Na+ [cytosol] | several | - | SLC7A6 | -
HMR_5518 | asparagine [cytosol] + methionine [extracellular] -> asparagine [extracellular] + methionine [cytosol] | several | - | SLC7A5 | -
HMR_5754 | asparagine [extracellular] + glutamine [cytosol] + Na+ [extracellular] -> asparagine [cytosol] + glutamine [extracellular] + Na+ [cytosol] | several | - | SLC7A6 or SLC1A5 | -
HMR_5528 | asparagine [cytosol] + tryptophan [extracellular] -> asparagine [extracellular] + tryptophan [cytosol] | several | - | SLC7A5 or ABCA1 | -
HMR_5755 | asparagine [extracellular] + Na+ [extracellular] + serine [cytosol] -> asparagine [cytosol] + Na+ [cytosol] + serine [extracellular] | several | - | SLC7A6 or SLC1A5 | -
HMR_5537 | asparagine [cytosol] + phenylalanine [extracellular] -> asparagine [extracellular] + phenylalanine [cytosol] | several | - | SLC7A5 or ABCA1 | -
HMR_5756 | asparagine [extracellular] + methionine [cytosol] + Na+ [extracellular] -> asparagine [cytosol] + methionine [extracellular] + Na+ [cytosol] | several | - | SLC7A6 | -
HMR_5545 | asparagine [cytosol] + tyrosine [extracellular] -> asparagine [extracellular] + tyrosine [cytosol] | several | - | SLC7A5 | -
HMR_5757 | asparagine [extracellular] + Na+ [extracellular] + tryptophan [cytosol] -> asparagine [cytosol] + Na+ [cytosol] + tryptophan [extracellular] | several | - | SLC7A6 | -
HMR_5558 | asparagine [cytosol] + leucine [extracellular] -> asparagine [extracellular] + leucine [cytosol] | several | - | SLC7A5 | -
HMR_5758 | asparagine [extracellular] + Na+ [extracellular] + phenylalanine [cytosol] -> asparagine [cytosol] + Na+ [cytosol] + phenylalanine [extracellular] | several | - | SLC7A6 | -
HMR_5563 | asparagine [cytosol] + proline [extracellular] -> asparagine [extracellular] + proline [cytosol] | several | - | SLC7A5 | -
HMR_5759 | asparagine [extracellular] + Na+ [extracellular] + tyrosine [cytosol] -> asparagine [cytosol] + Na+ [cytosol] + tyrosine [extracellular] | several | - | SLC7A6 | -
HMR_5568 | asparagine [cytosol] + valine [extracellular] -> asparagine [extracellular] + valine [cytosol] | several | - | SLC7A5 | -
HMR_5760 | asparagine [extracellular] + cysteine [cytosol] + Na+ [extracellular] -> asparagine [cytosol] + cysteine [extracellular] + Na+ [cytosol] | several | - | SLC7A6 or SLC1A5 | -
HMR_5569 | asparagine [cytosol] + threonine [extracellular] -> asparagine [extracellular] + threonine [cytosol] | several | - | SLC7A5 | -
HMR_5761 | asparagine [extracellular] + leucine [cytosol] + Na+ [extracellular] -> asparagine [cytosol] + leucine [extracellular] + Na+ [cytosol] | several | - | SLC7A6 | -
HMR_5570 | asparagine [cytosol] + homoserine [extracellular] -> asparagine [extracellular] + homoserine [cytosol] | several | - | SLC7A5 | -
HMR_5762 | asparagine [extracellular] + Na+ [extracellular] + proline [cytosol] -> asparagine [cytosol] + Na+ [cytosol] + proline [extracellular] | several | - | SLC7A6 | -
HMR_5571 | asparagine [cytosol] + isoleucine [extracellular] -> asparagine [extracellular] + isoleucine [cytosol] | several | - | SLC7A5 | -
HMR_5763 | asparagine [extracellular] + Na+ [extracellular] + valine [cytosol] -> asparagine [cytosol] + Na+ [cytosol] + valine [extracellular] | several | - | SLC7A6 | -
HMR_5597 | asparagine [cytosol] + glycine [extracellular] + Na+ [extracellular] -> asparagine [extracellular] + glycine [cytosol] + Na+ [cytosol] | several | - | SLC7A6 or SLC7A5 | -
HMR_5764 | asparagine [extracellular] + Na+ [extracellular] + threonine [cytosol] -> asparagine [cytosol] + Na+ [cytosol] + threonine [extracellular] | several | - | SLC7A6 or SLC1A5 | -
HMR_5627 | asparagine [cytosol] + glutamine [extracellular] + Na+ [extracellular] -> asparagine [extracellular] + glutamine [cytosol] + Na+ [cytosol] | several | - | SLC7A6 or SLC1A5 | -
HMR_5765 | asparagine [extracellular] + homoserine [cytosol] + Na+ [extracellular] -> asparagine [cytosol] + homoserine [extracellular] + Na+ [cytosol] | several | - | SLC7A6 | -
HMR_5642 | asparagine [cytosol] + Na+ [extracellular] + serine [extracellular] -> asparagine [extracellular] + Na+ [cytosol] + serine [cytosol] | several | - | SLC7A6 or SLC1A5 | -
HMR_5766 | asparagine [extracellular] + isoleucine [cytosol] + Na+ [extracellular] -> asparagine [cytosol] + isoleucine [extracellular] + Na+ [cytosol] | several | - | SLC7A6 | -
HMR_5657 | asparagine [cytosol] + methionine [extracellular] + Na+ [extracellular] -> asparagine [extracellular] + methionine [cytosol] + Na+ [cytosol] | several | - | SLC7A6 or SLC7A5 | -
HMR_5882 | asparagine [extracellular] + lysine [cytosol] + Na+ [extracellular] -> asparagine [cytosol] + lysine [extracellular] + Na+ [cytosol] | several | - | SLC7A6 | -
HMR_5672 | asparagine [cytosol] + Na+ [extracellular] + tryptophan [extracellular] -> asparagine [extracellular] + Na+ [cytosol] + tryptophan [cytosol] | several | - | SLC7A6 or SLC7A5 | -
HMR_5883 | arginine [cytosol] + asparagine [extracellular] + Na+ [extracellular] -> arginine [extracellular] + asparagine [cytosol] + Na+ [cytosol] | several | - | SLC7A6 | -
HMR_5068 | arginine [extracellular] -> arginine [cytosol] | several | - | SLC7A1 | -
HMR_5578 | arginine [cytosol] + lysine [extracellular] -> arginine [extracellular] + lysine [cytosol] | several | - | SLC7A6 or SLC7A5 or SLC3A2 | -
HMR_9592 | arginine [extracellular] + chloride [extracellular] + 2 Na+ [extracellular] -> arginine [cytosol] + chloride [cytosol] + 2 Na+ [cytosol] | several | - | SLC6A9 or SLC6A14 | -
HMR_5582 | arginine [cytosol] + ornithine [extracellular] -> arginine [extracellular] + ornithine [cytosol] | several | - | SLC7A6 or SLC7A5 | -
Transport by Y+Lat-2 into Extracellular Space | arginine [extracellular] + N1-acetylspermidine [cytosol] -> arginine [cytosol] + N1-acetylspermidine [extracellular] | several | - | SLC7A6 and SLC3A2 | -
HMR_5583 | arginine [cytosol] + histidine [extracellular] -> arginine [extracellular] + histidine [cytosol] | several | - | SLC7A6 or SLC7A5 | -
(reversible) | arginine [extracellular] + lysine [cytosol] -> arginine [cytosol] + lysine [extracellular] | several | - | SLC7A6 or SLC7A5 or SLC3A2 | -
HMR_5584 | arginine [cytosol] + citrulline [extracellular] -> arginine [extracellular] + citrulline [cytosol] | several | - | SLC7A6 or SLC7A5 | -
(reversible) | arginine [extracellular] + ornithine [cytosol] -> arginine [cytosol] + ornithine [extracellular] | several | - | SLC7A6 or SLC7A5 | -
HMR_5828 | arginine [cytosol] + glycine [extracellular] + Na+ [extracellular] -> arginine [extracellular] + glycine [cytosol] + Na+ [cytosol] | several | - | SLC7A6 | -
(reversible) | arginine [extracellular] + histidine [cytosol] -> arginine [cytosol] + histidine [extracellular] | several | - | SLC7A6 or SLC7A5 | -
HMR_5838 | arginine [cytosol] + glutamine [extracellular] + Na+ [extracellular] -> arginine [extracellular] + glutamine [cytosol] + Na+ [cytosol] | several | - | SLC7A6 | -
(reversible) | arginine [extracellular] + citrulline [cytosol] -> arginine [cytosol] + citrulline [extracellular] | several | - | SLC7A6 or SLC7A5 | -
HMR_5843 | arginine [cytosol] + Na+ [extracellular] + serine [extracellular] -> arginine [extracellular] + Na+ [cytosol] + serine [cytosol] | several | - | SLC7A6 | -
HMR_5501 | serine [cytosol] + tryptophan [extracellular] -> serine [extracellular] + tryptophan [cytosol] | several | - | SLC7A5 | -
HMR_5079 | serine [extracellular] -> serine [cytosol] | several | - | SLC7A5 or SLC36A1 or SLC7A1 or SLC43A2 | -
HMR_5503 | serine [cytosol] + tyrosine [extracellular] -> serine [extracellular] + tyrosine [cytosol] | several | - | SLC7A5 | -
HMR_5487 | glutamine [cytosol] + serine [extracellular] -> glutamine [extracellular] + serine [cytosol] | several | - | SLC7A5 or SLC3A2 | -
HMR_5617 | glutamine [extracellular] + glycine [cytosol] + Na+ [extracellular] -> glutamine [cytosol] + glycine [extracellular] + Na+ [cytosol] | several | - | SLC7A6 or SLC7A5 | -
HMR_5488 | glutamine [cytosol] + methionine [extracellular] -> glutamine [extracellular] + methionine [cytosol] | several | - | SLC7A5 | -
HMR_5619 | glutamine [extracellular] + Na+ [extracellular] + serine [cytosol] -> glutamine [cytosol] + Na+ [cytosol] + serine [extracellular] | several | - | SLC7A6 or SLC1A5 | -
HMR_5489 | glutamine [cytosol] + tryptophan [extracellular] -> glutamine [extracellular] + tryptophan [cytosol] | several | - | SLC7A5 | -
HMR_5620 | glutamine [extracellular] + methionine [cytosol] + Na+ [extracellular] -> glutamine [cytosol] + methionine [extracellular] + Na+ [cytosol] | several | - | SLC7A6 or SLC7A5 | -
HMR_5490 | glutamine [cytosol] + phenylalanine [extracellular] -> glutamine [extracellular] + phenylalanine [cytosol] | several | - | SLC7A5 | -
HMR_5621 | glutamine [extracellular] + Na+ [extracellular] + tryptophan [cytosol] -> glutamine [cytosol] + Na+ [cytosol] + tryptophan [extracellular] | several | - | SLC7A6 or SLC7A5 | -
HMR_5491 | glutamine [cytosol] + tyrosine [extracellular] -> glutamine [extracellular] + tyrosine [cytosol] | several | - | SLC7A5 | -
HMR_5622 | glutamine [extracellular] + Na+ [extracellular] + phenylalanine [cytosol] -> glutamine [cytosol] + Na+ [cytosol] + phenylalanine [extracellular] | several | - | SLC7A6 or SLC7A5 | -
HMR_5493 | glutamine [cytosol] + leucine [extracellular] -> glutamine [extracellular] + leucine [cytosol] | several | - | SLC7A5 | -
HMR_5623 | glutamine [extracellular] + Na+ [extracellular] + tyrosine [cytosol] -> glutamine [cytosol] + Na+ [cytosol] + tyrosine [extracellular] | several | - | SLC7A6 or SLC7A5 | -
HMR_5494 | glutamine [cytosol] + proline [extracellular] -> glutamine [extracellular] + proline [cytosol] | several | - | SLC7A5 | -
HMR_5624 | cysteine [cytosol] + glutamine [extracellular] + Na+ [extracellular] -> cysteine [extracellular] + glutamine [cytosol] + Na+ [cytosol] | several | - | SLC7A6 or SLC1A5 | -
HMR_5707 | cysteine [extracellular] + glycine [cytosol] + Na+ [extracellular] -> cysteine [cytosol] + glycine [extracellular] + Na+ [cytosol] | several | - | SLC7A6 | -
HMR_5504 | cysteine [cytosol] + serine [extracellular] -> cysteine [extracellular] + serine [cytosol] | several | - | SLC7A5 | -
HMR_5709 | cysteine [extracellular] + glutamine [cytosol] + Na+ [extracellular] -> cysteine [cytosol] + glutamine [extracellular] + Na+ [cytosol] | several | - | SLC7A6 or SLC1A5 or SLC1A4 | -
HMR_5515 | cysteine [cytosol] + methionine [extracellular] -> cysteine [extracellular] + methionine [cytosol] | several | - | SLC7A5 | -
HMR_5710 | cysteine [extracellular] + Na+ [extracellular] + serine [cytosol] -> cysteine [cytosol] + Na+ [cytosol] + serine [extracellular] | several | - | SLC7A6 or SLC1A5 or SLC1A4 | -
HMR_5525 | cysteine [cytosol] + tryptophan [extracellular] -> cysteine [extracellular] + tryptophan [cytosol] | several | - | SLC7A5 | -
HMR_5711 | cysteine [extracellular] + methionine [cytosol] + Na+ [extracellular] -> cysteine [cytosol] + methionine [extracellular] + Na+ [cytosol] | several | - | SLC7A6 | -
HMR_5534 | cysteine [cytosol] + phenylalanine [extracellular] -> cysteine [extracellular] + phenylalanine [cytosol] | several | - | SLC7A5 or ABCA1 | -
HMR_5712 | cysteine [extracellular] + Na+ [extracellular] + tryptophan [cytosol] -> cysteine [cytosol] + Na+ [cytosol] + tryptophan [extracellular] | several | - | SLC7A6 | -
HMR_5542 | cysteine [cytosol] + tyrosine [extracellular] -> cysteine [extracellular] + tyrosine [cytosol] | several | - | SLC7A5 | -
HMR_5713 | cysteine [extracellular] + Na+ [extracellular] + phenylalanine [cytosol] -> cysteine [cytosol] + Na+ [cytosol] + phenylalanine [extracellular] | several | - | SLC7A6 | -
HMR_5551 | cysteine [cytosol] + proline [extracellular] -> cysteine [extracellular] + proline [cytosol] | several | - | SLC7A5 | -
HMR_5714 | cysteine [extracellular] + Na+ [extracellular] + tyrosine [cytosol] -> cysteine [cytosol] + Na+ [cytosol] + tyrosine [extracellular] | several | - | SLC7A6 | -
HMR_5553 | cysteine [cytosol] + valine [extracellular] -> cysteine [extracellular] + valine [cytosol] | several | - | SLC7A5 | -
HMR_5715 | cysteine [extracellular] + leucine [cytosol] + Na+ [extracellular] -> cysteine [cytosol] + leucine [extracellular] + Na+ [cytosol] | several | - | SLC7A6 | -
HMR_5554 | cysteine [cytosol] + threonine [extracellular] -> cysteine [extracellular] + threonine [cytosol] | several | - | SLC7A5 | -
HMR_5716 | cysteine [extracellular] + Na+ [extracellular] + proline [cytosol] -> cysteine [cytosol] + Na+ [cytosol] + proline [extracellular] | several | - | SLC7A6 | -
HMR_5555 | cysteine [cytosol] + homoserine [extracellular] -> cysteine [extracellular] + homoserine [cytosol] | several | - | SLC7A5 | -
HMR_5717 | asparagine [cytosol] + cysteine [extracellular] + Na+ [extracellular] -> asparagine [extracellular] + cysteine [cytosol] + Na+ [cytosol] | several | - | SLC7A6 or SLC1A5 or SLC1A4 | -
HMR_5884 | asparagine [extracellular] + Na+ [extracellular] + ornithine [cytosol] -> asparagine [cytosol] + Na+ [cytosol] + ornithine [extracellular] | several | - | SLC7A6 | -
HMR_5687 | asparagine [cytosol] + Na+ [extracellular] + phenylalanine [extracellular] -> asparagine [extracellular] + Na+ [cytosol] + phenylalanine [cytosol] | several | - | SLC7A6 | -
HMR_5885 | asparagine [extracellular] + histidine [cytosol] + Na+ [extracellular] -> asparagine [cytosol] + histidine [extracellular] + Na+ [cytosol] | several | - | SLC7A6 | -
HMR_5702 | asparagine [cytosol] + Na+ [extracellular] + tyrosine [extracellular] -> asparagine [extracellular] + Na+ [cytosol] + tyrosine [cytosol] | several | - | SLC7A6 | -
HMR_5886 | asparagine [extracellular] + citrulline [cytosol] + Na+ [extracellular] -> asparagine [cytosol] + citrulline [extracellular] + Na+ [cytosol] | several | - | SLC7A6 | -
HMR_5732 | asparagine [cytosol] + leucine [extracellular] + Na+ [extracellular] -> asparagine [extracellular] + leucine [cytosol] + Na+ [cytosol] | several | - | SLC7A6 | -
HMR_6382 | asparagine [extracellular] + H+ [cytosol] + Na+ [extracellular] -> asparagine [cytosol] + H+ [extracellular] + Na+ [cytosol] | several | - | SLC38A5 or SLC38A1 or SLC38A2 or SLC6A14 | -
HMR_5747 | asparagine [cytosol] + Na+ [extracellular] + proline [extracellular] -> asparagine [extracellular] + Na+ [cytosol] + proline [cytosol] | several | - | SLC7A6 | -
(reversible) | asparagine [extracellular] + glycine [cytosol] -> asparagine [cytosol] + glycine [extracellular] | several | - | SLC7A5 | -
HMR_5778 | asparagine [cytosol] + Na+ [extracellular] + valine [extracellular] -> asparagine [extracellular] + Na+ [cytosol] + valine [cytosol] | several | - | SLC7A6 | -
(reversible) | asparagine [extracellular] + glutamine [cytosol] -> asparagine [cytosol] + glutamine [extracellular] | several | - | SLC7A5 | -